M11_S154.asm1 (Gibbons-Lab/2023_cdiff_venturelli): Lysine biosynthesis
Organism: an organism or community that the file does not name
4 reactions and 3 genes.
The model file names no subsystems; reactions are grouped by the subsystem or pathway that their identifiers have in BiGG, VMH, KEGG or MetaCyc, so a group may be only a fragment of its pathway.

1. AACT
   Acetyl-CoA + 2-Oxoglutarate + H2O + 2 H+ <=> CoA + 2 Hydroxybutane 1 2 4 tricarboxylate C7H7O7  (cytosol)
   Genes: M11_S154_k141_23_42

2. HCITI
   2 Hydroxybutane 1 2 4 tricarboxylate C7H7O7 <=> Homoisocitrate C7H7O7  (cytosol)

3. HICITD
   Homoisocitrate C7H7O7 + NAD+ <=> 2 Oxoadipate + CO2 + 3 H+ + NADH  (cytosol)
   Genes: M11_S154_k141_23_42

4. Dihydrodipicolinate reductase (NADH) reversible, EC 1.3.1.26
   2,3-Dihydrodipicolinate + H+ + NADH => NAD+ + 2,3,4,5-Tetrahydrodipicolinate  (cytosol)
   Genes: M11_S154_k141_51_133 or M11_S154_k141_51_136